One subsystem of NL_bin_36_pep (JianfengLiu1/Biohydrogen_GEMs_iMeta), a genome-scale metabolic model of an organism or community that the file does not name: 15 reactions and 13 genes.
The model file names no subsystems; reactions are grouped by the subsystem or pathway that their identifiers have in BiGG, VMH, KEGG or MetaCyc, so a group may be only a fragment of its pathway.

1. Aspartate kinase, EC 2.7.2.4
   L-Aspartate + ATP <=> 4-Phospho-L-aspartate + ADP  (cytosol)
   Genes: NL_bin_36_GM001004 or NL_bin_36_GM001357

2. Aspartate-semialdehyde dehydrogenase, EC 1.2.1.11
   L-Aspartate 4-semialdehyde + NADP+ + Phosphate <=> 4-Phospho-L-aspartate + H+ + NADPH  (cytosol)
   Genes: NL_bin_36_GM000022

3. L-allo-threonine dehydrogenase, EC 1.1.1.381
   L-Allo-threonine + NADP+ <=> L-2-Amino-3-oxobutanoate + H+ + NADPH  (cytosol)

4. Homoserine dehydrogenase (NADPH), EC 1.1.1.3
   L-Homoserine + NADP+ <=> L-Aspartate 4-semialdehyde + H+ + NADPH  (cytosol)
   Genes: NL_bin_36_GM000964

5. Dihydrodipicolinate synthase
   L-Aspartate 4-semialdehyde + Pyruvate => 2,3-Dihydrodipicolinate + 2 H2O + H+  (cytosol)
   Genes: NL_bin_36_GM001006

6. Dihydrodipicolinate reductase (NADPH), EC 1.3.1.26
   2,3-Dihydrodipicolinate + H+ + NADPH => NADP+ + 2,3,4,5-Tetrahydrodipicolinate  (cytosol)
   Genes: NL_bin_36_GM001007

7. Tetrahydrodipicolinate succinylase, EC 2.3.1.117
   H2O + Succinyl-CoA + 2,3,4,5-Tetrahydrodipicolinate => CoA + N-Succinyl-2-L-amino-6-oxoheptanedioate  (cytosol)

8. Succinyldiaminopimelate transaminase, EC 2.6.1.17
   2-Oxoglutarate + N-Succinyl-LL-2,6-diaminoheptanedioate <=> L-Glutamate + N-Succinyl-2-L-amino-6-oxoheptanedioate  (cytosol)
   Genes: NL_bin_36_GM001009

9. Homoserine kinase, EC 2.7.1.39
   ATP + L-Homoserine => ADP + H+ + O-Phospho-L-homoserine  (cytosol)

10. Threonine synthase, EC 4.2.3.1
   H2O + O-Phospho-L-homoserine => Phosphate + L-Threonine  (cytosol)
   Genes: NL_bin_36_GM000970

11. Threonine aldolase, EC 4.1.2.48, 4.1.2.5
   L-Threonine => Acetaldehyde + Glycine  (cytosol)
   Genes: NL_bin_36_GM000992

12. Succinyl-diaminopimelate desuccinylase, EC 3.5.1.18
   H2O + N-Succinyl-LL-2,6-diaminoheptanedioate => LL-2,6-Diaminoheptanedioate + Succinate  (cytosol)
   Genes: NL_bin_36_GM000427 or NL_bin_36_GM001282

13. Diaminopimelate epimerase, EC 5.1.1.7
   LL-2,6-Diaminoheptanedioate <=> Meso-2,6-Diaminoheptanedioate  (cytosol)
   Genes: NL_bin_36_GM001005

14. Diaminopimelate decarboxylase, EC 4.1.1.20
   Meso-2,6-Diaminoheptanedioate + H+ => CO2 + L-Lysine  (cytosol)
   Genes: NL_bin_36_GM001003

15. L-allo-Threonine Aldolase
   L-Allo-threonine => Acetaldehyde + Glycine  (cytosol)
   Genes: NL_bin_36_GM000992

Genes: NL_bin_36_GM000022, NL_bin_36_GM001004, NL_bin_36_GM001357, NL_bin_36_GM001003, NL_bin_36_GM001005, NL_bin_36_GM001007, NL_bin_36_GM001006, NL_bin_36_GM000964, NL_bin_36_GM000427, NL_bin_36_GM001282, NL_bin_36_GM001009, NL_bin_36_GM000992, NL_bin_36_GM000970

Subsystem: Threonine and Lysine Metabolism